One subsystem of AGORA2 Veillonella atypica KON, a genome-scale metabolic model of Veillonella atypica KON, version 2.01: 35 reactions and 30 genes.

1. R07384
   CMP + 2 H+ + Plasmenylethanolamine ⇌ 1-Alkenyl-2-acylglycerol + CDP-ethanolamine(1-)  (cytosol)
   Genes: WP_005376223.1 or VAHSUH02_RS06520

2. Ethanolamine ammonia-lyase, EC 4.3.1.7
   Ethanolamine → Acetaldehyde + Ammonium  (cytosol)
   Genes: WP_005384651.1 or VAHSUH02_RS08120

3. Ethanolamine phosphorylase, EC 4.99.1.-
   Ethanolamine + phosphate → (2-Aminoethyl)phosphonate + Hydrogen peroxide  (cytosol)
   Genes: VAHSUH02_RS06635 or VAHSUH02_RS06605 or VAHSUH02_RS02400

4. glucosamine-1-phosphate N-acetyltransferase, EC 2.3.1.157
   Acetyl-CoA + D-Glucosamine 1-phosphate → N-Acetyl-D-glucosamine 1-phosphate + CoA + H+  (cytosol)
   Genes: VAHSUH02_RS03955 and VAHSUH02_RS03955

5. Hexadecanoyl(palmitoyl)-glycerol-3-phosphate O-acyltransferase
   Glycerol 3-phosphate + fa6coa,Iso-C16:0 CoA Isohexadecanoyl-CoA ⇌ 1-hexadecanoyl-sn-glycerol 3-phosphate + CoA  (cytosol)
   Genes: VAHSUH02_RS04385 and VAHSUH02_RS05095

6. dTDP-4-oxo-2,6-dideoxy-D-glucose 3,5-epimerase
   dTDP-4-oxo-2,6-dideoxy-D-glucose ⇌ dTDP-4-oxo-2,6-dideoxy-L-mannose  (cytosol)
   Genes: VAHSUH02_RS04320

7. dTDP-4-oxo-2,6-dideoxy-L-glucose epimerase
   dTDP-4-oxo-2,6-dideoxy-alpha-D-glucose ⇌ dTDP-4-oxo-2,6-dideoxy-L-glucose  (cytosol)
   Genes: VAHSUH02_RS04320

8. phosphoglucosamine mutase, EC 5.4.2.10
   D-Glucosamine 1-phosphate ⇌ D-Glucosamine 6-phosphate  (cytosol)
   Genes: VAHSUH02_RS00325 or WP_005379550.1

9. Stearoyl-glycerol-3-phosphate O-acyltransferase
   Glycerol 3-phosphate + Stearoyl-CoA (n-C18:0CoA) → 1-octadecanoyl-sn-glycerol 3-phosphate + CoA  (cytosol)
   Genes: VAHSUH02_RS05095 and VAHSUH02_RS04385

10. Tetradecanoyl-CoA(myristoyl)-glycerol-3-phosphate O-acyltransferase
   Glycerol 3-phosphate + Tetradecanoyl-CoA (n-C14:0CoA) ⇌ 1-tetradecanoyl-sn-glycerol 3-phosphate + CoA  (cytosol)
   Genes: VAHSUH02_RS04385 and VAHSUH02_RS05095

11. DTDP-4-Dehydrorhamnose 3, 5-Epimerase, EC 5.1.3.13
   dTDP-4-dehydro-6-deoxy-alpha-D-glucose(2-) → dTDP-4-dehydro-6-deoxy-L-mannose(2-)  (cytosol)
   Genes: VAHSUH02_RS07600 or WP_038148891.1

12. myristoyl-lipoteichoic acid synthesis (n=24), linked, N-acetylglucosamine substituted, EC 2.7.8.-
   Myristoyllipoteichoic acid (n=24), linked, unsubstituted + 24 UDP-N-acetyl-alpha-D-glucosamine(2-) ⇌ 24 H+ + Myristoyllipoteichoic acid (n=24), linked, N-acetyl-D-glucosamine + 24 UDP  (cytosol)
   Genes: VAHSUH02_RS01730

13. palmitoyl-lipoteichoic acid synthesis (n=24), linked, N-acetylglucosamine substituted, EC 2.7.8.-
   Palmitoyllipoteichoic acid (n=24), linked, unsubstituted + 24 UDP-N-acetyl-alpha-D-glucosamine(2-) ⇌ 24 H+ + Palmitoyllipoteichoic acid (n=24), linked, N-acetyl-D-glucosamine + 24 UDP  (cytosol)
   Genes: VAHSUH02_RS01730

14. stearoyl-lipoteichoic acid synthesis (n=24), linked, N-acetylglucosamine substituted, EC 2.7.8.-
   Stearoyllipoteichoic acid (n=24), linked, unsubstituted + 24 UDP-N-acetyl-alpha-D-glucosamine(2-) ⇌ 24 H+ + Stearoyllipoteichoic acid (n=24), linked, N-acetyl-D-glucosamine + 24 UDP  (cytosol)
   Genes: VAHSUH02_RS01730

15. anteisopentadecanoyl-lipoteichoic acid synthesis (n=24), linked, N-acetylglucosamine substituted, EC 2.7.8.-
   Anteisopentadecanoyllipoteichoic acid (n=24), linked, unsubstituted + 24 UDP-N-acetyl-alpha-D-glucosamine(2-) ⇌ Anteisopentadecanoyllipoteichoic acid (n=24), linked, N-acetyl-D-glucosamine + 24 H+ + 24 UDP  (cytosol)
   Genes: VAHSUH02_RS01730

16. anteisoheptadecanoyl-lipoteichoic acid synthesis (n=24), linked, N-acetylglucosamine substituted, EC 2.7.8.-
   Anteisoheptadecanoyllipoteichoic acid (n=24), linked, unsubstituted + 24 UDP-N-acetyl-alpha-D-glucosamine(2-) ⇌ Anteisoheptadecanoyllipoteichoic acid (n=24), linked, N-acetyl-D-glucosamine + 24 H+ + 24 UDP  (cytosol)
   Genes: VAHSUH02_RS01730

17. isotetradecanoyl-lipoteichoic acid synthesis (n=24), linked, N-acetylglucosamine substituted, EC 2.7.8.-
   Isotetradecanoyllipoteichoic acid (n=24), linked, unsubstituted + 24 UDP-N-acetyl-alpha-D-glucosamine(2-) ⇌ 24 H+ + Isotetradecanoyllipoteichoic acid (n=24), linked, N-acetyl-D-glucosamine + 24 UDP  (cytosol)
   Genes: VAHSUH02_RS01730

18. isopentadecanoyl-lipoteichoic acid synthesis (n=24), linked, N-acetylglucosamine substituted, EC 2.7.8.-
   Isopentadecanoyllipoteichoic acid (n=24), linked, unsubstituted + 24 UDP-N-acetyl-alpha-D-glucosamine(2-) ⇌ 24 H+ + Isopentadecanoyllipoteichoic acid (n=24), linked, N-acetyl-D-glucosamine + 24 UDP  (cytosol)
   Genes: VAHSUH02_RS01730

19. isohexadecanoyl-lipoteichoic acid synthesis (n=24), linked, N-acetylglucosamine substituted, EC 2.7.8.-
   Isohexadecanoyllipoteichoic acid (n=24), linked, unsubstituted + 24 UDP-N-acetyl-alpha-D-glucosamine(2-) ⇌ 24 H+ + Isohexadecanoyllipoteichoic acid (n=24), linked, N-acetyl-D-glucosamine + 24 UDP  (cytosol)
   Genes: VAHSUH02_RS01730

20. isoheptadecanoyl-lipoteichoic acid synthesis (n=24), linked, N-acetylglucosamine substituted, EC 2.7.8.-
   Isoheptadecanoyllipoteichoic acid (n=24), linked, unsubstituted + 24 UDP-N-acetyl-alpha-D-glucosamine(2-) ⇌ 24 H+ + Isoheptadecanoyllipoteichoic acid (n=24), linked, N-acetyl-D-glucosamine + 24 UDP  (cytosol)
   Genes: VAHSUH02_RS01730

21. UDP-N-acetylenolpyruvoylglucosamine reductase, EC 1.1.1.158
   H+ + NADPH + UDP-N-acetyl-3-O-(1-carboxyvinyl)-D-glucosamine → NADP+ + UDP-N-acetylmuramate  (cytosol)
   Genes: VAHSUH02_RS08795 or WP_005382884.1

22. UDP-N-acetylmuramoyl-L-alanine synthetase, EC 6.3.2.8
   L-alanine + ATP + UDP-N-acetylmuramate → ADP + H+ + phosphate + UDP-N-acetylmuramoyl-L-alanine  (cytosol)
   Genes: VAHSUH02_RS06505 or WP_005384393.1

23. UDP-N-acetylmuramoyl-L-alanyl-D-glutamate synthetase, EC 6.3.2.9
   ATP + D-Glutamate + UDP-N-acetylmuramoyl-L-alanine → ADP + H+ + phosphate + UDP-N-acetylmuramoyl-L-alanyl-D-glutamate  (cytosol)
   Genes: VAHSUH02_RS06515

24. UDP-N-acetylmuramoyl-L-alanyl-D-glutamate:L-lysine ligase
   ATP + L-lysine + UDP-N-acetylmuramoyl-L-alanyl-D-glutamate ⇌ ADP + H+ + phosphate + UDP-N-acetylmuramoyl-L-alanyl-alpha-D-glutamyl-L-lysine  (cytosol)
   Genes: VAHSUH02_RS08990 or O3598_RS08670 [WP_005382975.1]

25. UDP-N-acetylmuramoyl-L-alanyl-D-glutamyl-meso-2,6-diaminopimelate synthetase, EC 6.3.2.13
   meso-2,6-Diaminoheptanedioate + ATP + UDP-N-acetylmuramoyl-L-alanyl-D-glutamate → ADP + H+ + phosphate + UDP-N-acetylmuramoyl-L-alanyl-D-gamma-glutamyl-meso-2,6-diaminopimelate  (cytosol)
   Genes: VAHSUH02_RS06530

26. UDP-N-acetylmuramoyl-L-alanyl-D-glutamyl-meso-2,6-diaminopimeloyl-D-alanyl-D-alanine synthetase, EC 6.3.2.15
   D-Alanyl-D-alanine + ATP + UDP-N-acetylmuramoyl-L-alanyl-D-gamma-glutamyl-meso-2,6-diaminopimelate → ADP + H+ + phosphate + UDP-N-acetylmuramoyl-L-alanyl-D-glutamyl-meso-2,6-diaminopimeloyl-D-alanyl-D-alanine  (cytosol)

27. phospho-N-acetylmuramoyl-pentapeptide-transferase (meso-2,6-diaminopimelate), EC 2.7.8.13
   Undecaprenyl phosphate + UDP-N-acetylmuramoyl-L-alanyl-D-glutamyl-meso-2,6-diaminopimeloyl-D-alanyl-D-alanine → Undecaprenyl-diphospho-N-acetylmuramoyl-L-alanyl-D-glutamyl-meso-2,6-diaminopimeloyl-D-alanyl-D-alanine + UMP  (cytosol)
   Genes: WP_005376223.1 or VAHSUH02_RS06520

28. UDP-N-acetylglucosamine-N-acetylmuramyl-(pentapeptide)pyrophosphoryl-undecaprenol N-acetylglucosamine transferase, EC 2.4.1.227
   UDP-N-acetyl-alpha-D-glucosamine(2-) + Undecaprenyl-diphospho-N-acetylmuramoyl-L-alanyl-D-glutamyl-meso-2,6-diaminopimeloyl-D-alanyl-D-alanine → H+ + Undecaprenyl-diphospho-N-acetylmuramoyl-(N-acetylglucosamine)-L-ala-D-glu-meso-2,6-diaminopimeloyl-D-ala-D-ala + UDP  (cytosol)
   Genes: VAHSUH02_RS06510

29. Peptidoglycan subunit synthesis
   Peptidoglycan polymer (n-1 subunits) + H+ + Undecaprenyl-diphospho-N-acetylmuramoyl-(N-acetylglucosamine)-L-ala-D-glu-meso-2,6-diaminopimeloyl-D-ala-D-ala → Peptidoglycan polymer (n subunits) + CO2 + Undecaprenyl diphosphate  (cytosol)
   Genes: VAHSUH02_RS06260 or VAHSUH02_RS01595

30. undecaprenyl-diphosphatase, EC 3.6.1.27
   H2O + Undecaprenyl diphosphate → H+ + phosphate + Undecaprenyl phosphate  (cytosol)
   Genes: VAHSUH02_RS01885 or VAHSUH02_RS05610

31. UDP-N-acetylglucosamine:undecaprenylphosphate N-acetylglucosamine -1-phosphate transferase, EC 2.7.8.33
   UDP-N-acetyl-alpha-D-glucosamine(2-) + Undecaprenyl phosphate → UMP + Undecaprenyl diphospho N-acetyl-glucosamine  (cytosol)
   Genes: VAHSUH02_RS01730

32. phospho-N-acetylmuramoyl-pentapeptide-transferase (gamma-glutamate), EC 2.7.8.13
   UDP-N-acetylmuramoyl-L-alanyl-gamma-D-glutamyl-L-lysyl-D-alanyl-D-alanine + Undecaprenyl phosphate → Undecaprenyl-diphospho-N-acetylmuramoyl-L-alanyl-gamma-D-glutamyl-L-lysyl-D-alanyl-D-alanine + UMP  (cytosol)
   Genes: VAHSUH02_RS06520 or WP_005376223.1

33. UDP-N-acetylglucosamine-N-acetylmuramyl-(pentapeptide)pyrophosphoryl-undecaprenol N-acetylglucosamine transferase, EC 2.4.1.227
   Undecaprenyl-diphospho-N-acetylmuramoyl-L-alanyl-gamma-D-glutamyl-L-lysyl-D-alanyl-D-alanine + UDP-N-acetyl-alpha-D-glucosamine(2-) → H+ + Undecaprenyl-diphospho-N-acetylmuramoyl-(N-acetylglucosamine)-L-alanyl-gamma-D-glutamyl-L-lysyl-D-alanyl-D-alanine + UDP  (cytosol)
   Genes: VAHSUH02_RS06510

34. UDP-N-acetylmuramate:NADP+ oxidoreductase
   H+ + NADH + UDP-N-acetyl-3-O-(1-carboxyvinyl)-D-glucosamine → NAD+ + UDP-N-acetylmuramate  (cytosol)
   Genes: WP_005382884.1

35. Undecaprenyl diphosphate synthase, EC 2.5.1.31
   Farnesyl diphosphate + 8 Isopentenyl diphosphate → 8 Diphosphate + Undecaprenyl diphosphate  (cytosol)
   Genes: VAHSUH02_RS05230

Genes: VAHSUH02_RS01730, VAHSUH02_RS08990, O3598_RS08670, WP_005376223.1, VAHSUH02_RS06520, WP_005384651.1, VAHSUH02_RS08120, VAHSUH02_RS06635, VAHSUH02_RS06605, VAHSUH02_RS02400, VAHSUH02_RS03955, VAHSUH02_RS04385, VAHSUH02_RS05095, VAHSUH02_RS04320, VAHSUH02_RS06260, VAHSUH02_RS01595, VAHSUH02_RS00325, WP_005379550.1, VAHSUH02_RS07600, WP_038148891.1, VAHSUH02_RS06530, VAHSUH02_RS06510, VAHSUH02_RS06515, VAHSUH02_RS06505, WP_005384393.1, VAHSUH02_RS08795, WP_005382884.1, VAHSUH02_RS01885, VAHSUH02_RS05610, VAHSUH02_RS05230

Subsystem: Cell wall biosynthesis